Peptidoglycan biosynthesis in Corynebacterium diphtheriae bv. mitis
Subsystem of 1806053.29 (emmamglass/PATHGENN), a genome-scale metabolic model of Corynebacterium diphtheriae bv. mitis. It holds 8 reactions and 12 genes.
The model file names no subsystems; reactions are grouped by the subsystem or pathway that their identifiers have in BiGG, VMH, KEGG or MetaCyc, so a group may be only a fragment of its pathway.
Gene identifiers with a prefix, such as rhr:CKA34_00620, appear to be sequence matches in KEGG and can belong to other species.

1. Undecaprenyl-diphosphate phosphohydrolase, EC 3.6.1.27
   Bactoprenyl diphosphate + H2O → Phosphate + 2 H+ + Undecaprenylphosphate  (cytosol)
   Genes: rhr:CKA34_00620 or cdip:ERS451417_02234 or tco:Theco_1007 or cdv:CDVA01_1132

2. Udpmurac(Oyl-L-Ala-D-Gamma-Glu-L-Lys-D-Ala-D-Ala):Undecaprenyl-Phosphate Phospho-N-Acetylmuramoyl-Pentapeptide-Transferase, EC 2.7.8.13
   UDPMurAc(oyl-L-Ala-D-gamma-Glu-L-Lys-D-Ala-D-Ala) + Undecaprenylphosphate ⇌ MurAc(oyl-L-Ala-D-gamma-Glu-L-Lys-D-Ala-D-Ala)-diphospho- undecaprenol + UMP  (cytosol)
   Genes: cdp:CD241_1537

3. Udp-N-Acetylmuramoyl-L-Alanyl-Gamma-D-Glutamyl-Meso-2,6-Diaminopimeloyl-D-Alanyl-D-Alanine:Undecaprenyl-Phosphate Phospho-N-Acetylmuramoyl-Pentapeptide-Transferase, EC 2.7.8.13
   Undecaprenylphosphate + UDP-N-acetylmuramoyl-L-alanyl-D-glutamyl-6-carboxy-L-lysyl-D-alanyl- D-alanine ⇌ UMP + Undecaprenyl-diphospho-N-acetylmuramoyl-L-alanyl-D-glutamyl-meso-2-6-diaminopimeloyl-D-alanyl-D-alanine  (cytosol)
   Genes: cdp:CD241_1537

4. Udp-N-Acetyl-D-Glucosamine:Undecaprenyl-Diphospho-N-Acetylmuramoyl-L-Alanyl-Gamma-D-Glutamyl-Meso-2,6-Diaminopimeloyl-D-Alanyl-D-Alanine 4-Beta-N-Acetylglucosaminlytransferase, EC 2.4.1.227
   Undecaprenyl-diphospho-N-acetylmuramoyl-L-alanyl-D-glutamyl-meso-2-6-diaminopimeloyl-D-alanyl-D-alanine + UDP-N-acetylglucosamine ⇌ Undecaprenyl-diphospho-N-acetylmuramoyl--N-acetylglucosamine-L-ala-D-glu-meso-2-6-diaminopimeloyl-D-ala-D-ala + UDP  (cytosol)
   Genes: lxy:O159_16300 or cdh:CDB402_1501

5. Udp-N-Acetyl-D-Glucosamine:N-Acetyl-Alpha-D-Muramyl(Oyl-L-Ala-Gamma-D-Glu-L-Lys-D-Ala-D-Ala)-Diphosphoundecaprenol 4-Beta-N-Acetylglucosaminlytransferase, EC 2.4.1.227
   MurAc(oyl-L-Ala-D-gamma-Glu-L-Lys-D-Ala-D-Ala)-diphospho- undecaprenol + UDP-N-acetylglucosamine ⇌ Undecaprenyl-diphospho-N-acetylmuramoyl-(N-acetylglucosamine)-L-alanyl-gamma-D-glutamyl-L-lysyl-D-alanyl-D-alanine + UDP  (cytosol)
   Genes: lxy:O159_16300 or cdh:CDB402_1501

6. Udp-N-Acetylmuramoyl-L-Alanyl-D-Glutamyl-L-Lysine:Alanyl-D-Alanine Ligase (Adp-Forming), EC 6.3.2.10
   UDP-N-acetylmuramoyl-L-alanyl-D-glutamyl-L-lysine + ATP + Ala-Ala ⇌ UDP-N-acetylmuramoyl-L-alanyl-D-glutamyl-L-lysyl-D-alanyl-D-alanine + ADP + Phosphate + H+  (cytosol)
   Genes: thu:AC731_011185 or slac:SKTS_14590 or cdr:CDHC03_1514 or halk:CUU95_12670 or hmo:HM1_1592

7. UDP-N-acetylmuramoyl-L-alanyl-D-glutamate:L-lysine ligase, EC 6.3.2.7
   ATP + L-Lysine + UDP-N-acetylmuramoyl-L-alanyl-D-glutamate → UDP-N-acetylmuramoyl-L-alanyl-gamma-D-glutamyl-L-lysine + ADP + Phosphate + H+  (cytosol)

8. UDP-N-acetylmuramoyl-L-alanyl-D-glutamyl-L-lysine:alanyl-D-alanine, EC 6.3.2.10
   ATP + Ala-Ala + UDP-N-acetylmuramoyl-L-alanyl-gamma-D-glutamyl-L-lysine → UDPMurAc(oyl-L-Ala-D-gamma-Glu-L-Lys-D-Ala-D-Ala) + ADP + Phosphate + H+  (cytosol)